One subsystem of The Consensus Genome-Scale Metabolic Model of Yeast (hongzhonglu/digital_cell_course), a genome-scale metabolic model of Saccharomyces cerevisiae S288C: 47 reactions and 17 genes.

reaction | equation | compartment | EC | gene rule | PMID
reduced glutathione via ABC system | ATP [cytoplasm] + glutathione [cytoplasm] + H2O [cytoplasm] -> ADP [cytoplasm] + glutathione [vacuole] + H+ [cytoplasm] + phosphate [cytoplasm] | several | - | YCF1 [YDR135C] | 9729482
glutathione transport | glutathione [cytoplasm] <-> glutathione [vacuole] | several | - | YCF1 [YDR135C] or BPT1 [YLL015W] | 10790694
taurcholate via ABC system | ATP [cytoplasm] + H2O [cytoplasm] + taurocholic acid [cytoplasm] -> ADP [cytoplasm] + H+ [cytoplasm] + phosphate [cytoplasm] + taurocholic acid [vacuole] | several | - | YBT1 [YLL048C] | 9182565
glycogen vacuolar 'transport' via autophagy | glycogen [cytoplasm] -> glycogen [vacuole] | several | - | - | 11486014
L-aspartate transport | H+ [vacuole] + L-aspartate [vacuole] -> H+ [cytoplasm] + L-aspartate [cytoplasm] | several | - | AVT6 [YER119C] | 11274162
L-glutamate transport | H+ [vacuole] + L-glutamate [vacuole] -> H+ [cytoplasm] + L-glutamate [cytoplasm] | several | - | AVT6 [YER119C] | 11274162
L-histidine transport, vacuolar | H+ [vacuole] + L-histidine [cytoplasm] -> H+ [cytoplasm] + L-histidine [vacuole] | several | - | YPQ1 [YOL092W] or VBA2 [YBR293W] or VBA3 [YCL069W] or VBA1 [YMR088C] | 15572352
L-lysine transport | H+ [vacuole] + L-lysine [cytoplasm] -> H+ [cytoplasm] + L-lysine [vacuole] | several | - | YPQ1 [YOL092W] or VBA2 [YBR293W] or VBA3 [YCL069W] or VBA1 [YMR088C] | 15572352
putrescine transport | H+ [vacuole] + putrescine [cytoplasm] <-> H+ [cytoplasm] + putrescine [vacuole] | several | - | TPO1 [YLL028W] or TPO4 [YOR273C] | 11171066
spermidine transport | H+ [vacuole] + spermidine [cytoplasm] <-> H+ [cytoplasm] + spermidine [vacuole] | several | - | TPO1 [YLL028W] or TPO4 [YOR273C] | 11171066
spermine transport | H+ [vacuole] + spermine [cytoplasm] <-> H+ [cytoplasm] + spermine [vacuole] | several | - | TPO2 [YGR138C] or TPO1 [YLL028W] or TPO4 [YOR273C] or TPO3 [YPR156C] | 11171066
H+ diffusion | H+ [cytoplasm] <-> H+ [vacuole] | several | - | - | -
trehalose vacuolar transport | trehalose [cytoplasm] <-> trehalose [vacuole] | several | - | - | -
water diffusion | H2O [cytoplasm] <-> H2O [vacuole] | several | - | - | -
Calcium-transporting ATPase 2 (EC 3.6.3.8) (Vacuolar Ca(2+)-ATPase) | H2O [vacuole] + Ca(2+) [cytoplasm] + ATP [vacuole] -> H+ [vacuole] + phosphate [vacuole] + Ca(2+) [vacuole] + ADP [vacuole] | several | 3.6.3.8 | PMC1 [YGL006W] | -
L-alanyl-L-glutamate transport in via proton symport | H+ [cytoplasm] + Ala-Glu [cytoplasm] <-> H+ [vacuole] + Ala-Glu [vacuole] | several | - | - | -
Ala-Thr transport via proton symport | H+ [cytoplasm] + Ala-Thr [cytoplasm] <-> H+ [vacuole] + Ala-Thr [vacuole] | several | - | - | -
Gly-Met transport via proton symport | H+ [cytoplasm] + Gly-Met [cytoplasm] <-> H+ [vacuole] + Gly-Met [vacuole] | several | - | - | -
Gly-Gln transport via proton symport | H+ [cytoplasm] + Gly-Gln [cytoplasm] <-> H+ [vacuole] + Gly-Gln [vacuole] | several | - | - | -
Ala-Gln transport via proton symport | H+ [cytoplasm] + Ala-Gln [cytoplasm] <-> H+ [vacuole] + Ala-Gln [vacuole] | several | - | - | -
Ala-His transport via proton symport | H+ [cytoplasm] + Ala-His [cytoplasm] <-> H+ [vacuole] + Ala-His [vacuole] | several | - | - | -
ala-L-asp-L transport via proton symport | H+ [cytoplasm] + Ala-Asp [cytoplasm] <-> H+ [vacuole] + Ala-Asp [vacuole] | several | - | - | -
Gly-Glu transport via proton symport (cytosol to vacuole) | H+ [cytoplasm] + Gly-Glu [cytoplasm] <-> H+ [vacuole] + Gly-Glu [vacuole] | several | - | - | -
L-methionine transport, vacuoluar | L-methionine [cytoplasm] <-> L-methionine [vacuole] | several | - | - | -
L-threonine transport, vacuoluar | L-threonine [cytoplasm] <-> L-threonine [vacuole] | several | - | - | -
Met-Ala transport via proton symport (cytosol to vacuole) | H+ [cytoplasm] + Met-Ala [cytoplasm] <-> H+ [vacuole] + Met-Ala [vacuole] | several | - | - | -
Ala-Leu transport via proton symport (cytosol to vacuole) | H+ [cytoplasm] + Ala-Leu [cytoplasm] <-> H+ [vacuole] + Ala-Leu [vacuole] | several | - | - | -
L-alanylglycine transport via proton antiport | H+ [cytoplasm] + Ala-Gly [cytoplasm] <-> H+ [vacuole] + Ala-Gly [vacuole] | several | - | - | -
Gly-Asn transport via proton symport | H+ [cytoplasm] + Gly-Asn [cytoplasm] <-> H+ [vacuole] + Gly-Asn [vacuole] | several | - | - | -
L-alanine transport in via proton symport | H+ [cytoplasm] + L-alanine [cytoplasm] <-> H+ [vacuole] + L-alanine [vacuole] | several | - | - | -
Glycine transport (vacuole) | H+ [cytoplasm] + L-glycine [cytoplasm] <-> H+ [vacuole] + L-glycine [vacuole] | several | - | - | -
ATP transport | ATP [cytoplasm] + ADP [vacuole] <-> ADP [cytoplasm] + ATP [vacuole] | several | 2.7.4.6 | - | -
D-mannose 6-phosphate transport | D-mannose 6-phosphate [cytoplasm] <-> D-mannose 6-phosphate [vacuole] | several | - | - | -
polyphosphate transport, v-c | H+ [vacuole] + polyphosphate [vacuole] <-> H+ [cytoplasm] + polyphosphate [cytoplasm] | several | - | - | -
L-asparagine transport | H+ [vacuole] + L-asparagine [cytoplasm] -> H+ [cytoplasm] + L-asparagine [vacuole] | several | - | AVT1 [YJR001W] | 11274162
L-aspartate transport | H+ [vacuole] + L-asparagine [vacuole] -> H+ [cytoplasm] + L-asparagine [cytoplasm] | several | - | AVT3 [YKL146W] or AVT4 [YNL101W] | 11274162
L-glutamine transport | H+ [vacuole] + L-glutamine [cytoplasm] -> H+ [cytoplasm] + L-glutamine [vacuole] | several | - | AVT1 [YJR001W] | 11274162
L-glutamine transport | H+ [vacuole] + L-glutamine [vacuole] -> H+ [cytoplasm] + L-glutamine [cytoplasm] | several | - | AVT3 [YKL146W] or AVT4 [YNL101W] | 11274162
L-isoleucine transport | L-isoleucine [vacuole] <-> L-isoleucine [cytoplasm] | several | - | ATG22 [YCL038C] | 17021250
L-isoleucine transport | H+ [vacuole] + L-isoleucine [cytoplasm] -> H+ [cytoplasm] + L-isoleucine [vacuole] | several | - | AVT1 [YJR001W] | 11274162
L-isoleucine transport | H+ [vacuole] + L-isoleucine [vacuole] -> H+ [cytoplasm] + L-isoleucine [cytoplasm] | several | - | AVT3 [YKL146W] or AVT4 [YNL101W] | 11274162
L-leucine transport, vacuoluar | L-leucine [vacuole] <-> L-leucine [cytoplasm] | several | - | ATG22 [YCL038C] | 17021250
L-leucine transport, vacuoluar | H+ [vacuole] + L-leucine [cytoplasm] -> H+ [cytoplasm] + L-leucine [vacuole] | several | - | AVT1 [YJR001W] | 11274162
L-leucine transport, vacuoluar | H+ [vacuole] + L-leucine [vacuole] -> H+ [cytoplasm] + L-leucine [cytoplasm] | several | - | AVT3 [YKL146W] or AVT4 [YNL101W] | 11274162
L-tyrosine transport | L-tyrosine [vacuole] <-> L-tyrosine [cytoplasm] | several | - | ATG22 [YCL038C] | 17021250
L-tyrosine transport | H+ [vacuole] + L-tyrosine [cytoplasm] -> H+ [cytoplasm] + L-tyrosine [vacuole] | several | - | VBA2 [YBR293W] or AVT1 [YJR001W] | 15572352
L-tyrosine transport | H+ [vacuole] + L-tyrosine [vacuole] -> H+ [cytoplasm] + L-tyrosine [cytoplasm] | several | - | AVT3 [YKL146W] or AVT4 [YNL101W] | 11274162

Subsystem: Transport [c, v]